Lysine degradation in Blautia sp. CAG:237 (metagenomic species pangenome msp_0189)
Subsystem of Gut microbiome atlas model msp_0189, a genome-scale metabolic model of Blautia sp. CAG:237 (metagenomic species pangenome msp_0189). It holds 6 reactions.
The model file names no subsystems; reactions are grouped by the subsystem or pathway that their identifiers have in BiGG, VMH, KEGG or MetaCyc, so a group may be only a fragment of its pathway.

reaction | equation | compartment | EC | gene rule | PMID
L-Lysine carboxy-lyase | L-Lysine + H+ -> CO2 + Cadaverine | cytosol | 4.1.1.18 | - | -
glutarate-semialdehyde:NAD+ oxidoreductase | H2O + NAD + 5-Oxopentanoate -> NADH + 2 H+ + Glutarate | cytosol | 1.2.1.20 | - | -
D-2,6-Diaminohexanoic acid 5,6-aminomutase | D-Lysine <-> 2,5-Diaminohexanoate | cytosol | 5.4.3.4 | - | -
4-Trimethylammoniobutanal:NAD+ 1-oxidoreductase | H2O + NAD + 4-Trimethylammoniobutanal -> NADH + 2 H+ + gamma-butyrobetaine | cytosol | 1.2.1.3, 1.2.1.47 | - | -
5,10-Methylenetetrahydrofolate:glycine hydroxymethyltransferase | Glycine + 4-Trimethylammoniobutanal <-> 3-Hydroxy-N6,N6,N6-trimethyl-L-lysine | cytosol | 2.1.2.1, 4.1.2.- | - | -
D-Lysine:2-oxocarboxylate aminotransferase | D-Lysine + 2-Oxo acid <-> H+ + 2-Oxo-6-aminocaproate + D-Amino acid | cytosol | 2.6.1.21 | - | -